Fatty acid activation in an organism or community that the file does not name
Subsystem of SRR9274967.asm1 (Gibbons-Lab/2021_microbiome_course_data), a genome-scale metabolic model of an organism or community that the file does not name. It holds 7 reactions and 6 genes.
The model file names no subsystems; reactions are grouped by the subsystem or pathway that their identifiers have in BiGG, VMH, KEGG or MetaCyc, so a group may be only a fragment of its pathway.

1. Fatty acid  CoA ligase  hexadecanoate (FACOAL160), EC 6.2.1.3
   ATP + CoA + Hexadecanoate (n-C16:0) => AMP + Palmitoyl-CoA (n-C16:0CoA) + Diphosphate  (cytosol)
   Genes: k141_19_38 or k141_2_62 or k141_3_234 or k141_46_35 or k141_56_77
   Rhea 30751, 30752; KEGG R01280; MetaNetX MNXR99153

2. Fatty acid  CoA ligase  hexadecenoate (FACOAL161)
   ATP + CoA + Hexadecenoate (n-C16:1) => AMP + Hexadecenoyl-CoA (n-C16:1CoA) + Diphosphate  (cytosol)
   Genes: k141_19_38 or k141_2_62 or k141_3_234 or k141_46_35 or k141_56_77
   MetaNetX MNXR99156

3. Fatty acid  CoA ligase  octadecanoate (FACOAL180), EC 6.2.1.3
   ATP + CoA + Octadecanoate (n-C18:0) => AMP + Diphosphate + Stearoyl-CoA (n-C18:0CoA)  (cytosol)
   Genes: k141_19_38 or k141_2_62 or k141_3_234 or k141_46_35 or k141_56_77
   Rhea 33615, 33616; MetaNetX MNXR99164

4. Fatty acid  CoA ligase  octadecenoate (FACOAL181)
   ATP + CoA + Octadecenoate (n-C18:1) => AMP + Octadecenoyl-CoA (n-C18:1CoA) + Diphosphate  (cytosol)
   Genes: k141_19_38 or k141_2_62 or k141_3_234 or k141_45_37 or k141_46_35 or k141_56_77
   MetaNetX MNXR99168

5. Fatty-acid--CoA ligase (FACOAL1812)
   ATP + CoA + Vaccenic acid => AMP + Diphosphate + Vaccenyl coenzyme A  (cytosol)
   Genes: k141_3_234 or k141_46_35
   MetaNetX MNXR99170

6. Linoleic acid:CoA ligase (AMP-forming) (FACOAL1821), EC 6.2.1.3
   ATP + CoA + Linoleic acid (all cis C18:2) n-6 => AMP + Linoleic coenzyme A + Diphosphate  (cytosol)
   Genes: k141_19_38 or k141_2_62 or k141_3_234 or k141_46_35 or k141_56_77
   Rhea 33651, 33652; MetaNetX MNXR99175

7. Fatty-acid--CoA ligase (octanoate) (FACOAL80), EC 6.2.1.3
   ATP + CoA + Octanoate (n-C8:0) => AMP + Octanoyl-CoA (n-C8:0CoA) + Diphosphate  (cytosol)
   Genes: k141_19_38 or k141_2_62 or k141_3_234 or k141_46_35 or k141_56_77
   Rhea 33631, 33632; MetaNetX MNXR99205

Genes: k141_19_38, k141_2_62, k141_3_234, k141_46_35, k141_56_77, k141_45_37